A KEGG organism pathway
Organism: Brucella abortus NCTC 10505 (Prokaryotes > Bacteria > Alphaproteobacteria > Brucella)
Projected from a reference pathway through KEGG orthologs, so not all of it need apply to this organism.

Reactions
- Chloroacetic acid => Glycolate. Chloroacetic acid + H2O <=> Glycolate + Hydrochloric acid (R05287, EC 3.8.1.2). Catalysed by 2-haloacid dehalogenase: dehII (DO78_500), DO78_430.
- 4-Chlorocatechol => 5-Chloro-2-hydroxymuconic semialdehyde. 4-Chlorocatechol + Oxygen <=> 5-Chloro-2-hydroxymuconic semialdehyde (R05406, EC 1.13.11.2). Catalysed by catechol 2,3-dioxygenase: DO78_765.

This pathway is Chlorocyclohexane and chlorobenzene degradation - Brucella abortus NCTC 10505.
KEGG pathway babc00361
Class: Metabolism > Xenobiotics biodegradation and metabolism
